Path2Models BMID000000142747: Fructose and mannose metabolism
Organism: Leptospira interrogans serogroup Icterohaemorrhagiae serovar Lai (strain IPAV)
10 reactions and 8 genes.
The model assigns no subsystems; reactions are grouped by the KEGG pathway of their KEGG reaction, so a group may be only a fragment of its pathway. Arrows are two-way because the pipeline did not curate directions.

1. D-fructose-1,6-bisphosphate D-glyceraldehyde-3-phosphate-lyase (glycerone-phosphate-forming) (MNXR2184_i), EC 4.1.2.13
   D-fructofuranose 1,6-bisphosphate(4-) ⇌ D-glyceraldehyde 3-phosphate + glycerone phosphate  (intracellular)
   Genes: LIF_A1233

2. D-glyceraldehyde-3-phosphate aldose-ketose-isomerase (MNXR5115_i), EC 5.3.1.1
   glycerone phosphate ⇌ D-glyceraldehyde 3-phosphate  (intracellular)
   Genes: LIF_A1377

3. D-Fructose 1-phosphate D-glyceraldehyde-3-phosphate-lyase (MNXR2185_i), EC 4.1.2.13
   D-glyceraldehyde + glycerone phosphate ⇌ D-fructofuranose 1-phosphate(2-)  (intracellular)
   Genes: LIF_A1233

4. ATP:D-fructose-6-phosphate 1-phosphotransferase (MNXR39694_i), EC 2.7.1.11
   H(+) + D-fructofuranose 1,6-bisphosphate(4-) + ADP ⇌ ATP + beta-D-fructofuranose 6-phosphate(2-)  (intracellular)
   Genes: LIF_B090 or LIF_A1814

5. D-Fructose-1,6-bisphosphate 1-phosphohydrolase (MNXR39683_i), EC 3.1.3.11
   H2O + D-fructofuranose 1,6-bisphosphate(4-) ⇌ beta-D-fructofuranose 6-phosphate(2-) + phosphate  (intracellular)
   Genes: LIF_A1814 or LIF_B090

6. D-mannose-6-phosphate aldose-ketose-isomerase (MNXR35641_i), EC 5.3.1.8
   beta-D-fructofuranose 6-phosphate(2-) ⇌ D-mannopyranose 6-phosphate(2-)  (intracellular)
   Genes: LIF_A0536

7. D-mannose 6-phosphate 1,6-phosphomutase (MNXR4351_i), EC 5.4.2.8
   alpha-D-mannose 1-phosphate(2-) ⇌ D-mannopyranose 6-phosphate(2-)  (intracellular)
   Genes: LIF_A3042

8. diphosphate:D-fructose-6-phosphate 1-phosphotransferase (MNXR39690_i), EC 2.7.1.90
   H(+) + D-fructofuranose 1,6-bisphosphate(4-) + phosphate ⇌ diphosphate(3-) + beta-D-fructofuranose 6-phosphate(2-)  (intracellular)
   Genes: LIF_A1814 or LIF_B090

9. GDP-L-fucose:NADP+ 4-oxidoreductase (3,5-epimerizing) (MNXR2597_i), EC 1.1.1.271
   H(+) + GDP-4-dehydro-6-deoxy-alpha-D-mannose(2-) + NADPH ⇌ GDP-beta-L-fucose(2-) + NADP(+)  (intracellular)
   Genes: LIF_A1264

10. GDP-mannose 4,6-hydro-lyase (GDP-4-dehydro-6-deoxy-D-mannose-forming) (MNXR2783_i), EC 4.2.1.47
   H2O + GDP-4-dehydro-6-deoxy-alpha-D-mannose(2-) ⇌ GDP-alpha-D-mannose  (intracellular)
   Genes: LIF_A3168

Genes: LIF_A1233, LIF_A1377, LIF_B090, LIF_A1814, LIF_A0536, LIF_A3042, LIF_A1264, LIF_A3168